Reactions with no subsystem in an organism that the file does not name (part 2 of 2)
Subsystem of eciSM966 (ecModels, model), a genome-scale metabolic model of an organism that the file does not name. It holds 716 reactions and 691 genes.

360. prot_W0TB58_exchange
   → prot_W0TB58  (cytoplasm)
   Genes: KLMA_50193

361. prot_W0TB73_exchange
   → prot_W0TB73  (cytoplasm)
   Genes: YHB1

362. prot_W0TB76_exchange
   → prot_W0TB76  (cytoplasm)
   Genes: KLMA_40047

363. prot_W0TB78_exchange
   → prot_W0TB78  (cytoplasm)
   Genes: TRP3

364. prot_W0TB79_exchange
   → prot_W0TB79  (cytoplasm)
   Genes: IDI1

365. prot_W0TB82_exchange
   → prot_W0TB82  (cytoplasm)
   Genes: STE6

366. prot_W0TBA6_exchange
   → prot_W0TBA6  (cytoplasm)
   Genes: FBP26

367. prot_W0TBB3_exchange
   → prot_W0TBB3  (cytoplasm)
   Genes: LAS21

368. prot_W0TBC0_exchange
   → prot_W0TBC0  (cytoplasm)
   Genes: cysB

369. prot_W0TBC3_exchange
   → prot_W0TBC3  (cytoplasm)
   Genes: CLD1

370. prot_W0TBC6_exchange
   → prot_W0TBC6  (cytoplasm)
   Genes: ADH1

371. prot_W0TBC7_exchange
   → prot_W0TBC7  (cytoplasm)
   Genes: ADE6

372. prot_W0TBD2_exchange
   → prot_W0TBD2  (cytoplasm)
   Genes: ARO3

373. prot_W0TBD3_exchange
   → prot_W0TBD3  (cytoplasm)
   Genes: PGM2

374. prot_W0TBE8_exchange
   → prot_W0TBE8  (cytoplasm)
   Genes: KRS1

375. prot_W0TBF3_exchange
   → prot_W0TBF3  (cytoplasm)
   Genes: YET1

376. prot_W0TBF6_exchange
   → prot_W0TBF6  (cytoplasm)
   Genes: KLMA_30124

377. prot_W0TBH4_exchange
   → prot_W0TBH4  (cytoplasm)
   Genes: SUL2

378. prot_W0TBH5_exchange
   → prot_W0TBH5  (cytoplasm)
   Genes: GCV2

379. prot_W0TBI1_exchange
   → prot_W0TBI1  (cytoplasm)
   Genes: IDP2

380. prot_W0TBI3_exchange
   → prot_W0TBI3  (cytoplasm)
   Genes: GSH1

381. prot_W0TBI6_exchange
   → prot_W0TBI6  (cytoplasm)
   Genes: JHD1

382. prot_W0TBJ2_exchange
   → prot_W0TBJ2  (cytoplasm)
   Genes: GWT1

383. prot_W0TBK0_exchange
   → prot_W0TBK0  (cytoplasm)
   Genes: RAG1

384. prot_W0TBL5_exchange
   → prot_W0TBL5  (cytoplasm)
   Genes: PSD2

385. prot_W0TBL9_exchange
   → prot_W0TBL9  (cytoplasm)
   Genes: RNR2

386. prot_W0TBM3_exchange
   → prot_W0TBM3  (cytoplasm)
   Genes: ERG1

387. prot_W0TBP1_exchange
   → prot_W0TBP1  (cytoplasm)
   Genes: CHS1

388. prot_W0TBP5_exchange
   → prot_W0TBP5  (cytoplasm)
   Genes: ARO8

389. prot_W0TBQ2_exchange
   → prot_W0TBQ2  (cytoplasm)
   Genes: FUN26

390. prot_W0TBT3_exchange
   → prot_W0TBT3  (cytoplasm)
   Genes: PMT6

391. prot_W0TBT5_exchange
   → prot_W0TBT5  (cytoplasm)
   Genes: YET3

392. prot_W0TBT7_exchange
   → prot_W0TBT7  (cytoplasm)
   Genes: ALG8

393. prot_W0TBV7_exchange
   → prot_W0TBV7  (cytoplasm)
   Genes: CDC8

394. prot_W0TBW1_exchange
   → prot_W0TBW1  (cytoplasm)
   Genes: GCV1

395. prot_W0TBW6_exchange
   → prot_W0TBW6  (cytoplasm)
   Genes: MET5

396. prot_W0TBW7_exchange
   → prot_W0TBW7  (cytoplasm)
   Genes: INO1

397. prot_W0TBW9_exchange
   → prot_W0TBW9  (cytoplasm)
   Genes: PDX3

398. prot_W0TBX1_exchange
   → prot_W0TBX1  (cytoplasm)
   Genes: KGD2

399. prot_W0TBX3_exchange
   → prot_W0TBX3  (cytoplasm)
   Genes: STT4

400. prot_W0TBX8_exchange
   → prot_W0TBX8  (cytoplasm)
   Genes: MNS1

401. prot_W0TBX9_exchange
   → prot_W0TBX9  (cytoplasm)
   Genes: HOM2

402. prot_W0TBY7_exchange
   → prot_W0TBY7  (cytoplasm)
   Genes: PUT1

403. prot_W0TBZ0_exchange
   → prot_W0TBZ0  (cytoplasm)
   Genes: PRS1

404. prot_W0TBZ1_exchange
   → prot_W0TBZ1  (cytoplasm)
   Genes: OCH1

405. prot_W0TBZ3_exchange
   → prot_W0TBZ3  (cytoplasm)
   Genes: SUR4

406. prot_W0TC06_exchange
   → prot_W0TC06  (cytoplasm)
   Genes: ALG2

407. prot_W0TC09_exchange
   → prot_W0TC09  (cytoplasm)
   Genes: ACS2

408. prot_W0TC15_exchange
   → prot_W0TC15  (cytoplasm)
   Genes: sdh

409. prot_W0TC20_exchange
   → prot_W0TC20  (cytoplasm)
   Genes: DLD1

410. prot_W0TC56_exchange
   → prot_W0TC56  (cytoplasm)
   Genes: HOM3

411. prot_W0TC58_exchange
   → prot_W0TC58  (cytoplasm)
   Genes: CAB5

412. prot_W0TC80_exchange
   → prot_W0TC80  (cytoplasm)
   Genes: KHT2

413. prot_W0TC82_exchange
   → prot_W0TC82  (cytoplasm)
   Genes: KLMA_30424

414. prot_W0TC91_exchange
   → prot_W0TC91  (cytoplasm)
   Genes: PHO13

415. prot_W0TC93_exchange
   → prot_W0TC93  (cytoplasm)
   Genes: adh

416. prot_W0TC97_exchange
   → prot_W0TC97  (cytoplasm)
   Genes: GUD1

417. prot_W0TC99_exchange
   → prot_W0TC99  (cytoplasm)
   Genes: YND1

418. prot_W0TCB1_exchange
   → prot_W0TCB1  (cytoplasm)
   Genes: TUM1

419. prot_W0TCB9_exchange
   → prot_W0TCB9  (cytoplasm)
   Genes: GDH3

420. prot_W0TCC2_exchange
   → prot_W0TCC2  (cytoplasm)
   Genes: VPH1

421. prot_W0TCC3_exchange
   → prot_W0TCC3  (cytoplasm)
   Genes: CAR1

422. prot_W0TCE4_exchange
   → prot_W0TCE4  (cytoplasm)
   Genes: VAS1

423. prot_W0TCG0_exchange
   → prot_W0TCG0  (cytoplasm)
   Genes: COX9

424. prot_W0TCG5_exchange
   → prot_W0TCG5  (cytoplasm)
   Genes: GDB1

425. prot_W0TCH2_exchange
   → prot_W0TCH2  (cytoplasm)
   Genes: DUG2

426. prot_W0TCH5_exchange
   → prot_W0TCH5  (cytoplasm)
   Genes: MET10

427. prot_W0TCH6_exchange
   → prot_W0TCH6  (cytoplasm)
   Genes: KLMA_40487

428. prot_W0TCI5_exchange
   → prot_W0TCI5  (cytoplasm)
   Genes: BUD17

429. prot_W0TCJ1_exchange
   → prot_W0TCJ1  (cytoplasm)
   Genes: XPT1

430. prot_W0TCJ3_exchange
   → prot_W0TCJ3  (cytoplasm)
   Genes: ALA1

431. prot_W0TCK2_exchange
   → prot_W0TCK2  (cytoplasm)
   Genes: DAL2

432. prot_W0TCL8_exchange
   → prot_W0TCL8  (cytoplasm)
   Genes: MSS4

433. prot_W0TCL9_exchange
   → prot_W0TCL9  (cytoplasm)
   Genes: PMT7

434. prot_W0TCM6_exchange
   → prot_W0TCM6  (cytoplasm)
   Genes: PGC1

435. prot_W0TCM8_exchange
   → prot_W0TCM8  (cytoplasm)
   Genes: TES1

436. prot_W0TCN2_exchange
   → prot_W0TCN2  (cytoplasm)
   Genes: GEP4

437. prot_W0TCN8_exchange
   → prot_W0TCN8  (cytoplasm)
   Genes: THI6

438. prot_W0TCN9_exchange
   → prot_W0TCN9  (cytoplasm)
   Genes: ARG82

439. prot_W0TCQ7_exchange
   → prot_W0TCQ7  (cytoplasm)
   Genes: ALG13

440. prot_W0TCR6_exchange
   → prot_W0TCR6  (cytoplasm)
   Genes: LEU1

441. prot_W0TCR9_exchange
   → prot_W0TCR9  (cytoplasm)
   Genes: IPP1

442. prot_W0TCS1_exchange
   → prot_W0TCS1  (cytoplasm)
   Genes: APT1

443. prot_W0TCS6_exchange
   → prot_W0TCS6  (cytoplasm)
   Genes: OST6

444. prot_W0TCT3_exchange
   → prot_W0TCT3  (cytoplasm)
   Genes: LIPB

445. prot_W0TCV6_exchange
   → prot_W0TCV6  (cytoplasm)
   Genes: TAL1

446. prot_W0TCW2_exchange
   → prot_W0TCW2  (cytoplasm)
   Genes: JLP1

447. prot_W0TCW7_exchange
   → prot_W0TCW7  (cytoplasm)
   Genes: KLMA_60181

448. prot_W0TCX6_exchange
   → prot_W0TCX6  (cytoplasm)
   Genes: CAT2

449. prot_W0TCY6_exchange
   → prot_W0TCY6  (cytoplasm)
   Genes: ZWF1

450. prot_W0TCY7_exchange
   → prot_W0TCY7  (cytoplasm)
   Genes: DAS2

451. prot_W0TCY9_exchange
   → prot_W0TCY9  (cytoplasm)
   Genes: GDE1

452. prot_W0TCZ2_exchange
   → prot_W0TCZ2  (cytoplasm)
   Genes: KLMA_60206

453. prot_W0TCZ7_exchange
   → prot_W0TCZ7  (cytoplasm)
   Genes: HGT1

454. prot_W0TCZ9_exchange
   → prot_W0TCZ9  (cytoplasm)
   Genes: SDT1

455. prot_W0TD16_exchange
   → prot_W0TD16  (cytoplasm)
   Genes: WRS1

456. prot_W0TD19_exchange
   → prot_W0TD19  (cytoplasm)
   Genes: SSQ1

457. prot_W0TD23_exchange
   → prot_W0TD23  (cytoplasm)
   Genes: GUS1

458. prot_W0TD26_exchange
   → prot_W0TD26  (cytoplasm)
   Genes: ERG25

459. prot_W0TD28_exchange
   → prot_W0TD28  (cytoplasm)
   Genes: BNA3

460. prot_W0TD31_exchange
   → prot_W0TD31  (cytoplasm)
   Genes: PCK1

461. prot_W0TD38_exchange
   → prot_W0TD38  (cytoplasm)
   Genes: NRK1

462. prot_W0TD39_exchange
   → prot_W0TD39  (cytoplasm)
   Genes: GLT1

463. prot_W0TD40_exchange
   → prot_W0TD40  (cytoplasm)
   Genes: KLMA_50082

464. prot_W0TD45_exchange
   → prot_W0TD45  (cytoplasm)
   Genes: SSH1

465. prot_W0TD46_exchange
   → prot_W0TD46  (cytoplasm)
   Genes: ETR1

466. prot_W0TD54_exchange
   → prot_W0TD54  (cytoplasm)
   Genes: INP54

467. prot_W0TD58_exchange
   → prot_W0TD58  (cytoplasm)
   Genes: CPA1

468. prot_W0TD69_exchange
   → prot_W0TD69  (cytoplasm)
   Genes: PRO2

469. prot_W0TD74_exchange
   → prot_W0TD74  (cytoplasm)
   Genes: APE2

470. prot_W0TD76_exchange
   → prot_W0TD76  (cytoplasm)
   Genes: FRS2

471. prot_W0TD84_exchange
   → prot_W0TD84  (cytoplasm)
   Genes: MDH3

472. prot_W0TD85_exchange
   → prot_W0TD85  (cytoplasm)
   Genes: RAG1

473. prot_W0TD86_exchange
   → prot_W0TD86  (cytoplasm)
   Genes: GPI10

474. prot_W0TD95_exchange
   → prot_W0TD95  (cytoplasm)
   Genes: SHB17

475. prot_W0TD99_exchange
   → prot_W0TD99  (cytoplasm)
   Genes: RPE1

476. prot_W0TDA2_exchange
   → prot_W0TDA2  (cytoplasm)
   Genes: PMI40

477. prot_W0TDA7_exchange
   → prot_W0TDA7  (cytoplasm)
   Genes: INP51

478. prot_W0TDB2_exchange
   → prot_W0TDB2  (cytoplasm)
   Genes: KLMA_40090

479. prot_W0TDC6_exchange
   → prot_W0TDC6  (cytoplasm)
   Genes: KLMA_40105

480. prot_W0TDD2_exchange
   → prot_W0TDD2  (cytoplasm)
   Genes: CTT1

481. prot_W0TDD4_exchange
   → prot_W0TDD4  (cytoplasm)
   Genes: EHD3

482. prot_W0TDD9_exchange
   → prot_W0TDD9  (cytoplasm)
   Genes: HEM13

483. prot_W0TDE8_exchange
   → prot_W0TDE8  (cytoplasm)
   Genes: PIS1

484. prot_W0TDE9_exchange
   → prot_W0TDE9  (cytoplasm)
   Genes: TPI1

485. prot_W0TDF9_exchange
   → prot_W0TDF9  (cytoplasm)
   Genes: NTE1

486. prot_W0TDG7_exchange
   → prot_W0TDG7  (cytoplasm)
   Genes: CTA1

487. prot_W0TDH2_exchange
   → prot_W0TDH2  (cytoplasm)
   Genes: DUT1

488. prot_W0TDH3_exchange
   → prot_W0TDH3  (cytoplasm)
   Genes: PDE1

489. prot_W0TDH4_exchange
   → prot_W0TDH4  (cytoplasm)
   Genes: CAX4

490. prot_W0TDI0_exchange
   → prot_W0TDI0  (cytoplasm)
   Genes: COQ1

491. prot_W0TDJ3_exchange
   → prot_W0TDJ3  (cytoplasm)
   Genes: KLMA_60426

492. prot_W0TDJ9_exchange
   → prot_W0TDJ9  (cytoplasm)
   Genes: YJU3

493. prot_W0TDL8_exchange
   → prot_W0TDL8  (cytoplasm)
   Genes: SLC1

494. prot_W0TDM8_exchange
   → prot_W0TDM8  (cytoplasm)
   Genes: PFK2

495. prot_W0TDN5_exchange
   → prot_W0TDN5  (cytoplasm)
   Genes: CYT2

496. prot_W0TDP3_exchange
   → prot_W0TDP3  (cytoplasm)
   Genes: THS1

497. prot_W0TDP7_exchange
   → prot_W0TDP7  (cytoplasm)
   Genes: KLMA_60481

498. prot_W0TDP8_exchange
   → prot_W0TDP8  (cytoplasm)
   Genes: ADH2

499. prot_W0TDQ2_exchange
   → prot_W0TDQ2  (cytoplasm)
   Genes: RIB7

500. prot_W0TDS0_exchange
   → prot_W0TDS0  (cytoplasm)
   Genes: ILV1

501. prot_W0TDS2_exchange
   → prot_W0TDS2  (cytoplasm)
   Genes: PDR5

502. prot_W0TDT2_exchange
   → prot_W0TDT2  (cytoplasm)
   Genes: CDC19

503. prot_W0TDU0_exchange
   → prot_W0TDU0  (cytoplasm)
   Genes: FAP7

504. prot_W0TDV7_exchange
   → prot_W0TDV7  (cytoplasm)
   Genes: NUS1

505. prot_W0TDV8_exchange
   → prot_W0TDV8  (cytoplasm)
   Genes: ALG9

506. prot_W0TDW1_exchange
   → prot_W0TDW1  (cytoplasm)
   Genes: QNS1

507. prot_W0TDW6_exchange
   → prot_W0TDW6  (cytoplasm)
   Genes: URE2

508. prot_W0TDX2_exchange
   → prot_W0TDX2  (cytoplasm)
   Genes: KHT2

509. prot_W0TDX5_exchange
   → prot_W0TDX5  (cytoplasm)
   Genes: MET22

510. prot_W0TDX8_exchange
   → prot_W0TDX8  (cytoplasm)
   Genes: ISW2

511. prot_W0TDY2_exchange
   → prot_W0TDY2  (cytoplasm)
   Genes: KGD1

512. prot_W0TDY6_exchange
   → prot_W0TDY6  (cytoplasm)
   Genes: TIM18

513. prot_W0TE02_exchange
   → prot_W0TE02  (cytoplasm)
   Genes: DPH5

514. prot_W0TE06_exchange
   → prot_W0TE06  (cytoplasm)
   Genes: AMD1

515. prot_W0TE11_exchange
   → prot_W0TE11  (cytoplasm)
   Genes: ADI1

516. prot_W0TE16_exchange
   → prot_W0TE16  (cytoplasm)
   Genes: ARA2

517. prot_W0TE22_exchange
   → prot_W0TE22  (cytoplasm)
   Genes: SEC53

518. prot_W0TE45_exchange
   → prot_W0TE45  (cytoplasm)
   Genes: NIT2

519. prot_W0TE50_exchange
   → prot_W0TE50  (cytoplasm)
   Genes: URA2

520. prot_W0TE54_exchange
   → prot_W0TE54  (cytoplasm)
   Genes: MRI1

521. prot_W0TE67_exchange
   → prot_W0TE67  (cytoplasm)
   Genes: KLMA_40365

522. prot_W0TE72_exchange
   → prot_W0TE72  (cytoplasm)
   Genes: RIB5

523. prot_W0TE79_exchange
   → prot_W0TE79  (cytoplasm)
   Genes: GPI1

524. prot_W0TE83_exchange
   → prot_W0TE83  (cytoplasm)
   Genes: HIS6

525. prot_W0TE86_exchange
   → prot_W0TE86  (cytoplasm)
   Genes: CFL1

526. prot_W0TE88_exchange
   → prot_W0TE88  (cytoplasm)
   Genes: TRX2

527. prot_W0TE93_exchange
   → prot_W0TE93  (cytoplasm)
   Genes: MDE1

528. prot_W0TEA1_exchange
   → prot_W0TEA1  (cytoplasm)
   Genes: CKI1

529. prot_W0TEB9_exchange
   → prot_W0TEB9  (cytoplasm)
   Genes: SEC59

530. prot_W0TED6_exchange
   → prot_W0TED6  (cytoplasm)
   Genes: PRO3

531. prot_W0TED9_exchange
   → prot_W0TED9  (cytoplasm)
   Genes: PFK27

532. prot_W0TEE1_exchange
   → prot_W0TEE1  (cytoplasm)
   Genes: HMG1

533. prot_W0TEE2_exchange
   → prot_W0TEE2  (cytoplasm)
   Genes: YAT2

534. prot_W0TEG0_exchange
   → prot_W0TEG0  (cytoplasm)
   Genes: ICL1

535. prot_W0TEG4_exchange
   → prot_W0TEG4  (cytoplasm)
   Genes: IDP1

536. prot_W0TEG5_exchange
   → prot_W0TEG5  (cytoplasm)
   Genes: CEM1

537. prot_W0TEG9_exchange
   → prot_W0TEG9  (cytoplasm)
   Genes: MDH1

538. prot_W0TEH1_exchange
   → prot_W0TEH1  (cytoplasm)
   Genes: URK1

539. prot_W0TEH6_exchange
   → prot_W0TEH6  (cytoplasm)
   Genes: ACC1

540. prot_W0TEI0_exchange
   → prot_W0TEI0  (cytoplasm)
   Genes: ALG12

541. prot_W0TEI6_exchange
   → prot_W0TEI6  (cytoplasm)
   Genes: FET3

542. prot_W0TEJ1_exchange
   → prot_W0TEJ1  (cytoplasm)
   Genes: STV1

543. prot_W0TEK0_exchange
   → prot_W0TEK0  (cytoplasm)
   Genes: FAS2

544. prot_W0TEK8_exchange
   → prot_W0TEK8  (cytoplasm)
   Genes: SSB

545. prot_W0TEL3_exchange
   → prot_W0TEL3  (cytoplasm)
   Genes: KLMA_50597

546. prot_W0TEL7_exchange
   → prot_W0TEL7  (cytoplasm)
   Genes: KLMA_60222

547. prot_W0TEM2_exchange
   → prot_W0TEM2  (cytoplasm)
   Genes: INP53

548. prot_W0TEM5_exchange
   → prot_W0TEM5  (cytoplasm)
   Genes: PNP1

549. prot_W0TEP4_exchange
   → prot_W0TEP4  (cytoplasm)
   Genes: SET1

550. prot_W0TEP9_exchange
   → prot_W0TEP9  (cytoplasm)
   Genes: BPL1

551. prot_W0TER0_exchange
   → prot_W0TER0  (cytoplasm)
   Genes: LAT1

552. prot_W0TER8_exchange
   → prot_W0TER8  (cytoplasm)
   Genes: RIB2

553. prot_W0TEU3_exchange
   → prot_W0TEU3  (cytoplasm)
   Genes: CDC60

554. prot_W0TEV0_exchange
   → prot_W0TEV0  (cytoplasm)
   Genes: UGP1

555. prot_W0TEW3_exchange
   → prot_W0TEW3  (cytoplasm)
   Genes: AOI

556. prot_W0TEW4_exchange
   → prot_W0TEW4  (cytoplasm)
   Genes: KLMA_60040

557. prot_W0TEW5_exchange
   → prot_W0TEW5  (cytoplasm)
   Genes: pheS

558. prot_W0TEX6_exchange
   → prot_W0TEX6  (cytoplasm)
   Genes: RIB1

559. prot_W0TEY0_exchange
   → prot_W0TEY0  (cytoplasm)
   Genes: ALG10

560. prot_W0TEY1_exchange
   → prot_W0TEY1  (cytoplasm)
   Genes: FRE3

561. prot_W0TEZ1_exchange
   → prot_W0TEZ1  (cytoplasm)
   Genes: FRE8

562. prot_W0TEZ4_exchange
   → prot_W0TEZ4  (cytoplasm)
   Genes: PDC1

563. prot_W0TEZ5_exchange
   → prot_W0TEZ5  (cytoplasm)
   Genes: POS5

564. prot_W0TEZ8_exchange
   → prot_W0TEZ8  (cytoplasm)
   Genes: NAM2

565. prot_W0TF02_exchange
   → prot_W0TF02  (cytoplasm)
   Genes: MPG1

566. prot_W0TF09_exchange
   → prot_W0TF09  (cytoplasm)
   Genes: PCT1

567. prot_W0TF11_exchange
   → prot_W0TF11  (cytoplasm)
   Genes: SHM1

568. prot_W0TF20_exchange
   → prot_W0TF20  (cytoplasm)
   Genes: YMR1

569. prot_W0TF23_exchange
   → prot_W0TF23  (cytoplasm)
   Genes: KLMA_60382

570. prot_W0TF38_exchange
   → prot_W0TF38  (cytoplasm)
   Genes: gabD

571. prot_W0TF41_exchange
   → prot_W0TF41  (cytoplasm)
   Genes: FAD1

572. prot_W0TF43_exchange
   → prot_W0TF43  (cytoplasm)
   Genes: HARS

573. prot_W0TF44_exchange
   → prot_W0TF44  (cytoplasm)
   Genes: TRP1

574. prot_W0TF55_exchange
   → prot_W0TF55  (cytoplasm)
   Genes: HXK1

575. prot_W0TF59_exchange
   → prot_W0TF59  (cytoplasm)
   Genes: AIM22

576. prot_W0TF60_exchange
   → prot_W0TF60  (cytoplasm)
   Genes: cyp524A1

577. prot_W0TF68_exchange
   → prot_W0TF68  (cytoplasm)
   Genes: ICL2

578. prot_W0TF72_exchange
   → prot_W0TF72  (cytoplasm)
   Genes: ADO1

579. prot_W0TF75_exchange
   → prot_W0TF75  (cytoplasm)
   Genes: PHA2

580. prot_W0TF85_exchange
   → prot_W0TF85  (cytoplasm)
   Genes: GCD11

581. prot_W0TF87_exchange
   → prot_W0TF87  (cytoplasm)
   Genes: STL1

582. prot_W0TF96_exchange
   → prot_W0TF96  (cytoplasm)
   Genes: FBP1

583. prot_W0TFA2_exchange
   → prot_W0TFA2  (cytoplasm)
   Genes: GLO1

584. prot_W0TFA3_exchange
   → prot_W0TFA3  (cytoplasm)
   Genes: TOM20

585. prot_W0TFA8_exchange
   → prot_W0TFA8  (cytoplasm)
   Genes: CIT3

586. prot_W0TFC1_exchange
   → prot_W0TFC1  (cytoplasm)
   Genes: DLD2

587. prot_W0TFD7_exchange
   → prot_W0TFD7  (cytoplasm)
   Genes: MDL2

588. prot_W0TFE1_exchange
   → prot_W0TFE1  (cytoplasm)
   Genes: PCM1

589. prot_W0TFE9_exchange
   → prot_W0TFE9  (cytoplasm)
   Genes: TEP1

590. prot_W0TFF3_exchange
   → prot_W0TFF3  (cytoplasm)
   Genes: PGA3

591. prot_W0TFF9_exchange
   → prot_W0TFF9  (cytoplasm)
   Genes: PGM3

592. prot_W0TFG2_exchange
   → prot_W0TFG2  (cytoplasm)
   Genes: CDS1

593. prot_W0TFG9_exchange
   → prot_W0TFG9  (cytoplasm)
   Genes: MET3

594. prot_W0TFH3_exchange
   → prot_W0TFH3  (cytoplasm)
   Genes: XKS1

595. prot_W0TFH8_exchange
   → prot_W0TFH8  (cytoplasm)
   Genes: SNF3

596. prot_W0TFH9_exchange
   → prot_W0TFH9  (cytoplasm)
   Genes: TIM21

597. prot_W0TFJ7_exchange
   → prot_W0TFJ7  (cytoplasm)
   Genes: SHY1

598. prot_W0TFK2_exchange
   → prot_W0TFK2  (cytoplasm)
   Genes: ywtG

599. prot_W0TFK4_exchange
   → prot_W0TFK4  (cytoplasm)
   Genes: MSK1

600. prot_W0TFK5_exchange
   → prot_W0TFK5  (cytoplasm)
   Genes: PRS3

601. prot_W0TFM2_exchange
   → prot_W0TFM2  (cytoplasm)
   Genes: MAE1

602. prot_W0TFN3_exchange
   → prot_W0TFN3  (cytoplasm)
   Genes: MCD4

603. prot_W0TFP1_exchange
   → prot_W0TFP1  (cytoplasm)
   Genes: CCP1

604. prot_W0TFP9_exchange
   → prot_W0TFP9  (cytoplasm)
   Genes: ALG11

605. prot_W0TFQ0_exchange
   → prot_W0TFQ0  (cytoplasm)
   Genes: RIB3

606. prot_W0TFR6_exchange
   → prot_W0TFR6  (cytoplasm)
   Genes: YPK9

607. prot_W0TFS0_exchange
   → prot_W0TFS0  (cytoplasm)
   Genes: SNF2

608. prot_W0TFS2_exchange
   → prot_W0TFS2  (cytoplasm)
   Genes: FET5

609. prot_W0TFS5_exchange
   → prot_W0TFS5  (cytoplasm)
   Genes: KLMA_70050

610. prot_W0TFS9_exchange
   → prot_W0TFS9  (cytoplasm)
   Genes: PHO8

611. prot_W0TFU0_exchange
   → prot_W0TFU0  (cytoplasm)
   Genes: SFA1

612. prot_W0TFW1_exchange
   → prot_W0TFW1  (cytoplasm)
   Genes: KLMA_60415

613. prot_W0TFW6_exchange
   → prot_W0TFW6  (cytoplasm)
   Genes: LPD1

614. prot_W0TFW7_exchange
   → prot_W0TFW7  (cytoplasm)
   Genes: RKI1

615. prot_W0TFY3_exchange
   → prot_W0TFY3  (cytoplasm)
   Genes: KHT2

616. prot_W0TFZ8_exchange
   → prot_W0TFZ8  (cytoplasm)
   Genes: ERG13

617. prot_W0TG06_exchange
   → prot_W0TG06  (cytoplasm)
   Genes: ywtG

618. prot_W0TG07_exchange
   → prot_W0TG07  (cytoplasm)
   Genes: LRO1

619. prot_W0TG08_exchange
   → prot_W0TG08  (cytoplasm)
   Genes: WBP1

620. prot_W0TG18_exchange
   → prot_W0TG18  (cytoplasm)
   Genes: ERG24

621. prot_W0TG25_exchange
   → prot_W0TG25  (cytoplasm)
   Genes: RNR1

622. prot_W0TG27_exchange
   → prot_W0TG27  (cytoplasm)
   Genes: ARG56

623. prot_W0TG34_exchange
   → prot_W0TG34  (cytoplasm)
   Genes: YSA1

624. prot_W0TG35_exchange
   → prot_W0TG35  (cytoplasm)
   Genes: DFG10

625. prot_W0TG40_exchange
   → prot_W0TG40  (cytoplasm)
   Genes: LTP1

626. prot_W0TG45_exchange
   → prot_W0TG45  (cytoplasm)
   Genes: ADH3

627. prot_W0TG72_exchange
   → prot_W0TG72  (cytoplasm)
   Genes: AIM10

628. prot_W0TG93_exchange
   → prot_W0TG93  (cytoplasm)
   Genes: TDH1

629. prot_W0TG97_exchange
   → prot_W0TG97  (cytoplasm)
   Genes: PRS4

630. prot_W0TG99_exchange
   → prot_W0TG99  (cytoplasm)
   Genes: CRD1

631. prot_W0TGA3_exchange
   → prot_W0TGA3  (cytoplasm)
   Genes: FRE1

632. prot_W0TGD1_exchange
   → prot_W0TGD1  (cytoplasm)
   Genes: ARO2

633. prot_W0TGD9_exchange
   → prot_W0TGD9  (cytoplasm)
   Genes: HXT15

634. prot_W0TGE2_exchange
   → prot_W0TGE2  (cytoplasm)
   Genes: KLMA_70295

635. prot_W0TGE6_exchange
   → prot_W0TGE6  (cytoplasm)
   Genes: KLMA_80406

636. prot_W0TGF8_exchange
   → prot_W0TGF8  (cytoplasm)
   Genes: SDH4

637. prot_W0TGG7_exchange
   → prot_W0TGG7  (cytoplasm)
   Genes: IDH1

638. prot_W0TGH6_exchange
   → prot_W0TGH6  (cytoplasm)
   Genes: KLMA_80149

639. prot_W0TGH7_exchange
   → prot_W0TGH7  (cytoplasm)
   Genes: CDD1

640. prot_W0TGI5_exchange
   → prot_W0TGI5  (cytoplasm)
   Genes: COX5A

641. prot_W0TGI7_exchange
   → prot_W0TGI7  (cytoplasm)
   Genes: VPS34

642. prot_W0TGM3_exchange
   → prot_W0TGM3  (cytoplasm)
   Genes: IPK1

643. prot_W0TGM4_exchange
   → prot_W0TGM4  (cytoplasm)
   Genes: KLMA_50610

644. prot_W0TGM5_exchange
   → prot_W0TGM5  (cytoplasm)
   Genes: OST3

645. prot_W0TGN5_exchange
   → prot_W0TGN5  (cytoplasm)
   Genes: FET4

646. prot_W0TGN7_exchange
   → prot_W0TGN7  (cytoplasm)
   Genes: PAN6

647. prot_W0TGP2_exchange
   → prot_W0TGP2  (cytoplasm)
   Genes: GLN1

648. prot_W0TGP4_exchange
   → prot_W0TGP4  (cytoplasm)
   Genes: OST2

649. prot_W0TGU3_exchange
   → prot_W0TGU3  (cytoplasm)
   Genes: ABZ1

650. prot_W0TGV0_exchange
   → prot_W0TGV0  (cytoplasm)
   Genes: LYS2

651. prot_W0TGW9_exchange
   → prot_W0TGW9  (cytoplasm)
   Genes: ALG5

652. prot_W0TGX8_exchange
   → prot_W0TGX8  (cytoplasm)
   Genes: ADY2

653. prot_W0TGY4_exchange
   → prot_W0TGY4  (cytoplasm)
   Genes: FCY1

654. prot_W0TGZ0_exchange
   → prot_W0TGZ0  (cytoplasm)
   Genes: SER2

655. prot_W0TGZ5_exchange
   → prot_W0TGZ5  (cytoplasm)
   Genes: TRP2

656. prot_W0TH02_exchange
   → prot_W0TH02  (cytoplasm)
   Genes: KLMA_80017

657. prot_W0TH19_exchange
   → prot_W0TH19  (cytoplasm)
   Genes: ALG6

658. prot_W0TH20_exchange
   → prot_W0TH20  (cytoplasm)
   Genes: ILS1

659. prot_W0TH21_exchange
   → prot_W0TH21  (cytoplasm)
   Genes: GPI18

660. prot_W0TH29_exchange
   → prot_W0TH29  (cytoplasm)
   Genes: KLMA_70278

661. prot_W0TH32_exchange
   → prot_W0TH32  (cytoplasm)
   Genes: ALG3

662. prot_W0TH43_exchange
   → prot_W0TH43  (cytoplasm)
   Genes: HXT14

663. prot_W0TH65_exchange
   → prot_W0TH65  (cytoplasm)
   Genes: HEM14

664. prot_W0TH97_exchange
   → prot_W0TH97  (cytoplasm)
   Genes: COX3

665. prot_W0THA2_exchange
   → prot_W0THA2  (cytoplasm)
   Genes: KLMA_60198

666. prot_W0THB9_exchange
   → prot_W0THB9  (cytoplasm)
   Genes: NCE103

667. prot_W0THE4_exchange
   → prot_W0THE4  (cytoplasm)
   Genes: MLS1

668. prot_W0THK9_exchange
   → prot_W0THK9  (cytoplasm)
   Genes: KLMA_60323

669. prot_W0THL5_exchange
   → prot_W0THL5  (cytoplasm)
   Genes: PDH1

670. prot_W0THM4_exchange
   → prot_W0THM4  (cytoplasm)
   Genes: DEG1

671. prot_W0THP1_exchange
   → prot_W0THP1  (cytoplasm)
   Genes: LAC12

672. prot_W0THQ3_exchange
   → prot_W0THQ3  (cytoplasm)
   Genes: ALG1

673. prot_W0THR2_exchange
   → prot_W0THR2  (cytoplasm)
   Genes: MET12

674. prot_W0THR5_exchange
   → prot_W0THR5  (cytoplasm)
   Genes: TKL1

675. prot_W0THR7_exchange
   → prot_W0THR7  (cytoplasm)
   Genes: ERG10

676. prot_W0THS3_exchange
   → prot_W0THS3  (cytoplasm)
   Genes: GRS1

677. prot_W0THS6_exchange
   → prot_W0THS6  (cytoplasm)
   Genes: ISM1

678. prot_W0THS8_exchange
   → prot_W0THS8  (cytoplasm)
   Genes: GPI12

679. prot_W0THS9_exchange
   → prot_W0THS9  (cytoplasm)
   Genes: TPS1

680. prot_W0THT4_exchange
   → prot_W0THT4  (cytoplasm)
   Genes: COX7

681. prot_W0THU4_exchange
   → prot_W0THU4  (cytoplasm)
   Genes: ARO7

682. prot_W0THU8_exchange
   → prot_W0THU8  (cytoplasm)
   Genes: KLMA_60413

683. prot_W0THU9_exchange
   → prot_W0THU9  (cytoplasm)
   Genes: SBH1

684. prot_W0THV6_exchange
   → prot_W0THV6  (cytoplasm)
   Genes: ARO9

685. prot_W0THY0_exchange
   → prot_W0THY0  (cytoplasm)
   Genes: SSA3

686. prot_W0TI04_exchange
   → prot_W0TI04  (cytoplasm)
   Genes: LYS12

687. prot_W0TI27_exchange
   → prot_W0TI27  (cytoplasm)
   Genes: GUT1

688. prot_W0TI35_exchange
   → prot_W0TI35  (cytoplasm)
   Genes: HIS5

689. prot_W0TI50_exchange
   → prot_W0TI50  (cytoplasm)
   Genes: KLMA_90009

690. prot_W0TI51_exchange
   → prot_W0TI51  (cytoplasm)
   Genes: BGL2

691. prot_W0TI58_exchange
   → prot_W0TI58  (cytoplasm)
   Genes: CAB4

692. prot_W0TIH4_exchange
   → prot_W0TIH4  (cytoplasm)
   Genes: URA7

693. prot_W0TIM9_exchange
   → prot_W0TIM9  (cytoplasm)
   Genes: PET112

694. prot_W0TIQ0_exchange
   → prot_W0TIQ0  (cytoplasm)
   Genes: ARG8

695. prot_W0TIS0_exchange
   → prot_W0TIS0  (cytoplasm)
   Genes: NEO1

696. prot_W0TIS3_exchange
   → prot_W0TIS3  (cytoplasm)
   Genes: YBT1

697. prot_W0TIU0_exchange
   → prot_W0TIU0  (cytoplasm)
   Genes: COX2

698. prot_W0TIU1_exchange
   → prot_W0TIU1  (cytoplasm)
   Genes: VMA11

699. prot_W0TIY0_exchange
   → prot_W0TIY0  (cytoplasm)
   Genes: ALO1

700. prot_W0TIY9_exchange
   → prot_W0TIY9  (cytoplasm)
   Genes: MET16

701. prot_W0TIZ7_exchange
   → prot_W0TIZ7  (cytoplasm)
   Genes: ASN1

702. prot_W0TJ01_exchange
   → prot_W0TJ01  (cytoplasm)
   Genes: TAZ1

703. prot_W0TJ83_exchange
   → prot_W0TJ83  (cytoplasm)
   Genes: DYS1

704. prot_W0TJE4_exchange
   → prot_W0TJE4  (cytoplasm)
   Genes: FOX2

705. prot_W0TJK0_exchange
   → prot_W0TJK0  (cytoplasm)
   Genes: FRE3

706. prot_W0TJL8_exchange
   → prot_W0TJL8  (cytoplasm)
   Genes: plc1

707. prot_W0TJM6_exchange
   → prot_W0TJM6  (cytoplasm)
   Genes: FUM1

708. prot_W0TJU3_exchange
   → prot_W0TJU3  (cytoplasm)
   Genes: CAB2

709. prot_W0TJY0_exchange
   → prot_W0TJY0  (cytoplasm)
   Genes: PFK26

710. prot_W0TK04_exchange
   → prot_W0TK04  (cytoplasm)
   Genes: CPA2

711. prot_W0TK32_exchange
   → prot_W0TK32  (cytoplasm)
   Genes: RHO2

712. prot_W0TK60_exchange
   → prot_W0TK60  (cytoplasm)
   Genes: CYC3

713. prot_W0TK97_exchange
   → prot_W0TK97  (cytoplasm)
   Genes: ITR2

714. prot_W0TKF9_exchange
   → prot_W0TKF9  (cytoplasm)
   Genes: MET6

715. prot_W0TKL8_exchange
   → prot_W0TKL8  (cytoplasm)
   Genes: SDH2

716. prot_W0TKQ2_exchange
   → prot_W0TKQ2  (cytoplasm)
   Genes: ATP6